AGORA2 Aeromonas hydrophila ML09 119: Geraniol degradation
Organism: Aeromonas hydrophila ML09 119
4 reactions and 10 genes.

- Geranyl diphosphate + H2O <=> (3R)-Linalool + Diphosphate in the cytosol. geranyl-diphosphate diphosphate-lyase [(3R)-linalool-forming], encoded by AHML_RS20425 or WP_010635987.1.
- H2O + NAD+ + trans-Citral <=> Geranic acid + 2 H+ + NADH in the cytosol. geranial:NAD+ oxidoreductase, encoded by WP_016351142.1 or AHML_RS14215 or WP_016350519.1 or AHML_RS10520.
- 3-Hydroxy-5-methylhex-4-enoyl-CoA + NAD+ <=> 5-Methyl-3-oxo-4-hexenoyl-CoA + H+ + NADH in the cytosol. 3-hydroxy-5-methylhex-4-enoyl-CoA:NAD+ oxidoreductase, encoded by AHML_RS00770 or AHML_RS12260.
- 3-Hydroxy-3-(4-methylpent-3-en-1-yl)glutaryl-CoA <=> 7-Methyl-3-oxo-6-octenoyl-CoA + Acetate in the cytosol. 3-hydroxy-3-(4-methylpent-3-en-1-yl)glutaryl-CoA acetate-lyase, encoded by WP_016350010.1 or AHML_RS07160.

Genes: AHML_RS20425, WP_010635987.1, WP_016351142.1, AHML_RS14215, WP_016350519.1, AHML_RS10520, AHML_RS00770, AHML_RS12260, WP_016350010.1, AHML_RS07160